Path2Models BMID000000142253: One carbon pool by folate
Organism: Listeria monocytogenes La111
21 reactions and 12 genes.
The model assigns no subsystems; reactions are grouped by the KEGG pathway of their KEGG reaction, so a group may be only a fragment of its pathway. Arrows are two-way because the pipeline did not curate directions.

1. 5,10-Methylenetetrahydrofolate:dUMP C-methyltransferase, EC 2.1.1.45
   (6R)-5,10-methylenetetrahydrofolate + dUMP <-> dTMP + dihydrofolate(2-)  (intracellular)
   Genes: BN418_2255

2. 5,6,7,8-tetrahydrofolate:NAD+ oxidoreductase, EC 1.5.1.3
   H(+) + NADH(2-) + dihydrofolate(2-) <-> (6S)-5,6,7,8-tetrahydrofolate + NAD(+)  (intracellular)
   Genes: BN418_2254

3. dihydrofolate:NAD+ oxidoreductase, EC 1.5.1.3
   H(+) + NADH(2-) + folate <-> dihydrofolate(2-) + NAD(+)  (intracellular)
   Genes: BN418_2254

4. 5,6,7,8-tetrahydrofolate:NADP+ oxidoreductase, EC 1.5.1.3
   H(+) + dihydrofolate(2-) + NADPH <-> NADP(+) + (6S)-5,6,7,8-tetrahydrofolate  (intracellular)
   Genes: BN418_2254

5. dihydrofolate:NADP+ oxidoreductase, EC 1.5.1.3
   H(+) + NADPH + folate <-> dihydrofolate(2-) + NADP(+)  (intracellular)
   Genes: BN418_2254

6. 5,10-methylenetetrahydrofolate:NADP+ oxidoreductase, EC 1.5.1.5
   (6R)-5,10-methylenetetrahydrofolate + NADP(+) <-> (6R)-5,10-methenyltetrahydrofolate + NADPH  (intracellular)
   Genes: BN418_1599

7. R04326, EC 2.1.2.2
   H2O + N(1)-(5-phospho-D-ribosyl)glycinamide(1-) + (6R)-5,10-methenyltetrahydrofolate <-> 2 H(+) + N(2)-formyl-N(1)-(5-phospho-D-ribosyl)glycinamide(2-) + (6S)-5,6,7,8-tetrahydrofolate  (intracellular)
   Genes: BN418_2120

8. 10-Formyltetrahydrofolate:5'-phosphoribosylglycinamide formyltransferase, EC 2.1.2.2
   H(+) + N(2)-formyl-N(1)-(5-phospho-D-ribosyl)glycinamide(2-) + (6S)-5,6,7,8-tetrahydrofolate <-> 10-formyltetrahydrofolate(2-) + N(1)-(5-phospho-D-ribosyl)glycinamide(1-)  (intracellular)
   Genes: BN418_2120 or BN418_2119 or BN418_2258

9. 10-Formyltetrahydrofolate:5'-phosphoribosyl-5-amino-4-imidazolecarboxamide formyltransferase, EC 2.1.2.3
   10-formyltetrahydrofolate(2-) + 5-amino-1-(5-phospho-D-ribosyl)imidazole-4-carboxamide(2-) <-> 5-formamido-1-(5-phospho-D-ribosyl)imidazole-4-carboxamide(2-) + (6S)-5,6,7,8-tetrahydrofolate  (intracellular)
   Genes: BN418_2119 or BN418_2120 or BN418_2258

10. 5,10-Methylenetetrahydrofolate:glycine hydroxymethyltransferase, EC 2.1.2.1
   (6R)-5,10-methylenetetrahydrofolate + H2O + glycine <-> L-serine + (6S)-5,6,7,8-tetrahydrofolate  (intracellular)
   Genes: BN418_3004 or BN418_1587

11. S-aminomethyldihydrolipoylprotein:(6S)-tetrahydrofolate aminomethyltransferase (ammonia-forming), EC 2.1.2.10
   NH4(+) + dihydrolipoylprotein + (6R)-5,10-methylenetetrahydrofolate <-> (6S)-5,6,7,8-tetrahydrofolate + S(8)-aminomethyldihydrolipoylprotein  (intracellular)
   Genes: BN418_1587 or BN418_3004

12. 10-Formyltetrahydrofolate:L-methionyl-tRNA N-formyltransferase, EC 2.1.2.9
   (6S)-5,6,7,8-tetrahydrofolate + N-formylmethionyl-tRNA(fMet) <-> 10-formyltetrahydrofolate(2-) + Met-tRNA(Met)  (intracellular)
   Genes: BN418_2193

13. 5,10-Methenyltetrahydrofolate 5-hydrolase (decyclizing), EC 3.5.4.9, 6.3.4.3
   H2O + (6R)-5,10-methenyltetrahydrofolate <-> H(+) + 10-formyltetrahydrofolate(2-)  (intracellular)
   Genes: BN418_1599

14. Formate:tetrahydrofolate ligase (ADP-forming), EC 3.5.4.9, 6.3.4.3
   ATP + formate + (6S)-5,6,7,8-tetrahydrofolate <-> 10-formyltetrahydrofolate(2-) + ADP + phosphate  (intracellular)
   Genes: BN418_2258 or BN418_2119 or BN418_2120

15. 5,6,7,8-tetrahydrofolate:NAD+ oxidoreductase, EC 1.5.1.3
   2 H(+) + 2 NADH(2-) + folate <-> (6S)-5,6,7,8-tetrahydrofolate + 2 NAD(+)  (intracellular)
   Genes: BN418_2254

16. 5,10-methylenetetrahydrofolate:NAD+ oxidoreductase, EC 1.5.1.15, 1.5.1.5
   (6R)-5,10-methylenetetrahydrofolate + NAD(+) <-> NADH(2-) + (6R)-5,10-methenyltetrahydrofolate  (intracellular)
   Genes: BN418_1599

17. 5-Formyltetrahydrofolate cyclo-ligase (ADP-forming), EC 6.3.3.2
   H(+) + ATP + 5-Formyltetrahydrofolate <-> H(+) + (6R)-5,10-methenyltetrahydrofolate + ADP + phosphate  (intracellular)
   Genes: BN418_1575

18. S-Aminomethyldihydrolipoylprotein:(6S)-tetrahydrofolate aminomethyltransferase (ammonia-forming), EC 2.1.2.10
   H2O + (6R)-5,10-methenyltetrahydrofolate <-> H(+) + 5-Formyltetrahydrofolate  (intracellular)
   Genes: BN418_1587

19. 5,6,7,8-tetrahydrofolate:NADP+ oxidoreductase, EC 1.5.1.3
   2 H(+) + 2 NADPH + folate <-> 2 NADP(+) + (6S)-5,6,7,8-tetrahydrofolate  (intracellular)
   Genes: BN418_2254

20. 5-Methyltetrahydrofolate:L-homocysteine S-methyltransferase, EC 2.1.1.13, 2.1.1.14
   L-methionine zwitterion + (6S)-5,6,7,8-tetrahydrofolate <-> homocysteine zwitterion + 5-methyltetrahydrofolate(2-)  (intracellular)
   Genes: BN418_1987 or BN418_1990

21. 5,10-Methylenetetrahydrofolate:D-alanine 2-hydroxymethyltransferase, EC 2.1.2.7
   D-alanine zwitterion + (6R)-5,10-methylenetetrahydrofolate + H2O <-> 2-methylserine zwitterion + (6S)-5,6,7,8-tetrahydrofolate  (intracellular)
   Genes: BN418_1587 or BN418_3004